24_shewanella_putrefaciens_gca_900636665 (hariszaf/metabolic_toy_model): Glyoxylate and dicarboxylate metabolism
Organism: an organism or community that the file does not name
9 reactions and 22 genes.
The model file names no subsystems; reactions are grouped by the subsystem or pathway that their identifiers have in BiGG, VMH, KEGG or MetaCyc, so a group may be only a fragment of its pathway.

1. (R)-Glycerate:NAD+ oxidoreductase, EC 1.1.1.60
   NAD + Glycerate ⇌ NADH + H+ + Tartronate semialdehyde  (cytosol)
   Genes: ENSB:WziT8UC9T1h5k7i

2. (R)-Glycerate:NADP+ oxidoreductase, EC 1.1.1.60
   NADP + Glycerate ⇌ NADPH + H+ + Tartronate semialdehyde  (cytosol)
   Genes: ENSB:WziT8UC9T1h5k7i

3. isocitrate glyoxylate-lyase (succinate-forming), EC 4.1.3.1
   Isocitrate ⇌ Succinate + Glyoxalate  (cytosol)
   Genes: ENSB:FWHAWIi1r18mcDZ

4. 4-hydroxy-2-oxoglutarate glyoxylate-lyase (pyruvate-forming), EC 4.1.3.16, 4.1.3.42
   4-Hydroxy-2-oxoglutarate ⇌ Pyruvate + Glyoxalate  (cytosol)
   Genes: ENSB:ZKspYuSHuQs4ld3 and ENSB:ZKspYuSHuQs4ld3

5. hydrogen-peroxide:hydrogen-peroxide oxidoreductase, EC 1.11.1.21, 1.11.1.6
   2 H2O + O2 → 2 H2O2  (cytosol)
   Genes: ENSB:iihHqMJnD05Jw3a or ENSB:FJgvS93TO-h3AFq or ENSB:8W1hM425X659lPW

6. 10-Formyltetrahydrofolate amidohydrolase, EC 3.5.1.10
   H2O + 10-Formyltetrahydrofolate → Formate + H+ + Tetrahydrofolate  (cytosol)
   Genes: ENSB:gwCENwYOhHX8qGF

7. Formate:NAD+ oxidoreductase, EC 1.17.1.9, 1.2.1.2
   NAD + Formate → NADH + CO2  (cytosol)
   Genes: ENSB:CLYhT2yGmEiT35j or ENSB:B4cbxIJ0c6R3cqy or ENSB:CMd0I6lIF1CZ9AE or ENSB:gZtYqIGf42usEzp or ENSB:_QIrR9-fheGkw35 or ENSB:DzWXSWxqqjwlbwK or ENSB:1V43oCY8J9jwrtd or ENSB:z-CTS_xwPL8wvq- or ENSB:AFmx6kyzxeWo4PJ or ENSB:sdCGoYarnp2iVFW or ENSB:7va5Eey6TcF_Ecm

8. L-Glutamate:ferredoxin oxidoreductase (transaminating), EC 1.4.7.1
   2 L-Glutamate + 2 Oxidizedferredoxin ⇌ 2-Oxoglutarate + L-Glutamine + 2 H+ + 2 Reducedferredoxin  (cytosol)
   Genes: ENSB:tVM_w4MUfE20hX5

9. 2-Phosphoglycolate phosphohydrolase, EC 3.1.3.18
   H2O + 2-Phosphoglycolate → Phosphate + Glycolate  (cytosol)
   Genes: ENSB:OgG7Zn7JBRch_-g or ENSB:OgG7Zn7JBRch_-g or ENSB:pOVCzNl89dzApgY or ENSB:OXRSQfyIFhzXde1